Oxidative Phosphorylation in [Eubacterium] siraeum DSM 15702
Subsystem of MegaModel for ASV00594;seqs=30734;samples=210 from 1 members (ModelSEED/MicrobiomeNotebooks), a genome-scale metabolic model of [Eubacterium] siraeum DSM 15702. It holds 5 reactions and 2 genes.
The model file names no subsystems; reactions are grouped by the subsystem or pathway that their identifiers have in BiGG, VMH, KEGG or MetaCyc, so a group may be only a fragment of its pathway.

1. calcium transport via ABC system, EC 3.6.3, 3.6.3.8
   calcium(2+) [extracellular space] + ATP [cytosol] + H2O [cytosol] => calcium(2+) [cytosol] + ADP [cytosol] + H+ [cytosol] + phosphate [cytosol]

2. nitrite Reductase (NADH), EC 1.7.1.15
   Nitrite + 5 H+ + 3 NADH => 2 H2O + 3 NAD+ + Ammonium  (cytosol)
   Genes: 428128.7.160_53.peg or 428128.7.161_54.peg

3. succinate dehyrdogenase, EC 1.3.99.1
   FADH2 + Ubiquinone-8 <=> FAD + Ubiquinol-8  (cytosol)

4. fumarate reductase, EC 1.3.99.1
   Ubiquinol-8 + Fumarate => Ubiquinone-8 + Succinate  (cytosol)

5. succinate dehydrogenase (irreversible), EC 1.3.5.2
   Ubiquinone-8 + Succinate => Fumarate + Ubiquinol-8  (cytosol)